Organism: Homo sapiens
Category: Metabolite Pathway / Metabolic

## Summary
A triglyceride (TG, triacylglycerol, TAG, or triacylglyceride) is an ester derived from glycerol and three fatty acids. Triglycerides are the main constituents of body fat in humans and other animals, as well as vegetable fat. They are also present in the blood to enable the bidirectional transference of adipose fat and blood glucose from the liver, and are a major component of human skin oils. (Wikipedia) De novo biosynthesis of triglycerides is also known as the phosphatidic acid pathway, and it is mainly associated with the liver and adipose tissue. All membrane-localized enzymes are coloured dark green in the image. First, dihydroxyacetone phosphate (or glycerone phosphate) from glycolysis is used by the cytosolic enzyme glycerol-3-phosphate dehydrogenase [NAD(+)] to synthesize sn-glycerol 3-phosphate. Second, the mitochondrial outer membrane enzyme glycerol-3-phosphate acyltransferase esterifies an acyl-group to the sn-1 position of sn-glycerol 3-phosphate to form 1-acyl-sn-glycerol 3-phosphate (lysophosphatidic acid or LPA). The next three steps are localized to the endoplasmic reticulum membrane. The enzyme 1-acyl-sn-glycerol-3-phosphate acyltransferase converts LPA into phosphatidic acid (1,2-diacyl-sn-glycerol 3-phosphate) by esterifying an acyl-group to the sn-2 position of the glycerol backbone. Next, magnesium-dependent phosphatidate phosphatase catalyzes the conversion of phosphatidic acid into diacylglycerol. Last, the enzyme diacylglycerol O-acyltransferase synthesizes triacylglycerol from diacylglycerol and a fatty acyl-CoA.

## Reactions and transport
1. NADH + Dihydroxyacetone phosphate + Hydrogen Ion => NAD + Glycerol 3-phosphate; catalysed by Glycerol-3-phosphate dehydrogenase [NAD(+)], cytoplasmic (GPD1)
2. Gondoyl-CoA + Glycerol 3-phosphate => Coenzyme A + LPA(20:1(11Z)/0:0); catalysed by Glycerol-3-phosphate acyltransferase 1, mitochondrial (GPAM)
3. LPA(20:1(11Z)/0:0) + Stearidonoyl-CoA => Coenzyme A + PA(20:1(11Z)/18:4(6Z,9Z,12Z,15Z)); catalysed by 1-acyl-sn-glycerol-3-phosphate acyltransferase alpha (AGPAT1)
4. Water + PA(20:1(11Z)/18:4(6Z,9Z,12Z,15Z)) => DG(20:1(11Z)/18:4(6Z,9Z,12Z,15Z)/0:0) + Phosphate; catalysed by Phosphatidate phosphatase LPIN1 (LPIN1)
5. Osbondoyl-CoA + DG(20:1(11Z)/18:4(6Z,9Z,12Z,15Z)/0:0) => Coenzyme A + TG(20:1(11Z)/18:4(6Z,9Z,12Z,15Z)/22:5(4Z,7Z,10Z,13Z,16Z)); catalysed by Diacylglycerol O-acyltransferase 1 (DGAT1)

## Linked pathways
Glycolysis via Dihydroxyacetone phosphate

## Proteins
Glycerol-3-phosphate acyltransferase 1, mitochondrial (GPAM, Q9HCL2); Glycerol-3-phosphate dehydrogenase [NAD(+)], cytoplasmic (GPD1, P21695); 1-acyl-sn-glycerol-3-phosphate acyltransferase alpha (AGPAT1, Q99943); Diacylglycerol O-acyltransferase 1 (DGAT1, O75907); Phosphatidate phosphatase LPIN1 (LPIN1, Q14693)

## Metabolites
Coenzyme A; DG(20:1(11Z)/18:4(6Z,9Z,12Z,15Z)/0:0); Dihydroxyacetone phosphate; Glycerol 3-phosphate; Gondoyl-CoA; Hydrogen Ion; LPA(20:1(11Z)/0:0); NAD; NADH; Osbondoyl-CoA; PA(20:1(11Z)/18:4(6Z,9Z,12Z,15Z)); Phosphate; Stearidonoyl-CoA; TG(20:1(11Z)/18:4(6Z,9Z,12Z,15Z)/22:5(4Z,7Z,10Z,13Z,16Z)); Water

## References
PMID 18238778, PMID 21873652, PMID 16214399, PMID 8944226, PMID 24549054, PMID 7772607, PMID 14702039, PMID 17974005

Pathway: De Novo Triacylglycerol Biosynthesis TG(20:1(11Z)/18:4(6Z,9Z,12Z,15Z)/22:5(4Z,7Z,10Z,13Z,16Z)) (SMP0022923, PW023798)